# Lipoic acid metabolism - Streptococcus agalactiae CJB111
KEGG pathway sagj00785
Organism: Streptococcus agalactiae CJB111 (Prokaryotes > Bacteria > Bacilli > Streptococcus)
Derived from the reference map by orthology, which does not show that the pathway is active here.
Class: Metabolism > Metabolism of cofactors and vitamins

Pyruvate oxidation, pyruvate => acetyl-CoA (module M00307, complete in this genome)
1. Pyruvate + Thiamin diphosphate => 2-(alpha-Hydroxyethyl)thiamine diphosphate. Pyruvate + Thiamin diphosphate <=> 2-(alpha-Hydroxyethyl)thiamine diphosphate + CO2 (R00014, EC 1.2.4.1). Catalysed by pyruvate dehydrogenase E1 component subunit alpha: ID870_04895; pyruvate dehydrogenase E1 component subunit beta: ID870_04890.
2. 2-(alpha-Hydroxyethyl)thiamine diphosphate + Enzyme N6-(lipoyl)lysine <=> [Dihydrolipoyllysine-residue acetyltransferase] S-acetyldihydrolipoyllysine + Thiamin diphosphate (R03270, EC 1.2.4.1). Catalysed by pyruvate dehydrogenase E1 component subunit alpha: ID870_04895; pyruvate dehydrogenase E1 component subunit beta: ID870_04890.
3. [Dihydrolipoyllysine-residue acetyltransferase] S-acetyldihydrolipoyllysine => Acetyl-CoA + Enzyme N6-(dihydrolipoyl)lysine. Acetyl-CoA + Enzyme N6-(dihydrolipoyl)lysine <=> CoA + [Dihydrolipoyllysine-residue acetyltransferase] S-acetyldihydrolipoyllysine (R02569, EC 2.3.1.12). Catalysed by pyruvate dehydrogenase E2 component (dihydrolipoyllysine-residue acetyltransferase): ID870_04885.
* Alternative to steps 1-3: Pyruvate => Acetyl-CoA. Pyruvate + CoA + NAD+ <=> Acetyl-CoA + CO2 + NADH + H+ (R00209, EC 1.2.1.104). Catalysed by pyruvate dehydrogenase E1 component subunit alpha: ID870_04895; pyruvate dehydrogenase E1 component subunit beta: ID870_04890; dihydrolipoyl dehydrogenase: lpdA (ID870_04880); pyruvate dehydrogenase E2 component (dihydrolipoyllysine-residue acetyltransferase): ID870_04885.
4. Enzyme N6-(dihydrolipoyl)lysine <=> Enzyme N6-(lipoyl)lysine. Enzyme N6-(dihydrolipoyl)lysine + NAD+ <=> Enzyme N6-(lipoyl)lysine + NADH + H+ (R07618, EC 1.8.1.4). Catalysed by dihydrolipoyl dehydrogenase: lpdA.

Further reactions
* Dihydrolipoylprotein => Enzyme N6-(dihydrolipoyl)lysine. Dihydrolipoylprotein + Lipoyl-carrier protein E2 <=> Glycine cleavage system H + Enzyme N6-(dihydrolipoyl)lysine (R12432, EC 2.3.1.204). Catalysed by lipoyl-[GcvH]:protein N-lipoyltransferase: ID870_04060.
* Dihydrolipoylprotein <=> Lipoylprotein. Dihydrolipoylprotein + NAD+ <=> Lipoylprotein + NADH + H+ (R03815, EC 1.8.1.4). Catalysed by dihydrolipoyl dehydrogenase: lpdA.
* (R)-Lipoate => Lipoyl-AMP. ATP + (R)-Lipoate <=> Diphosphate + Lipoyl-AMP (R07770, EC 6.3.1.20). Catalysed by lipoate---protein ligase: ID870_04090, ID870_04875.
* Octanoic acid => [Lipoyl-carrier protein E2]-N6-octanoyl-L-lysine. ATP + Octanoic acid + Lipoyl-carrier protein E2 <=> [Lipoyl-carrier protein E2]-N6-octanoyl-L-lysine + AMP + Diphosphate (R12429, EC 6.3.1.20). Catalysed by lipoate---protein ligase: ID870_04090, ID870_04875.
* (R)-Lipoate => Lipoylprotein. ATP + (R)-Lipoate + Glycine cleavage system H <=> Lipoylprotein + AMP + Diphosphate (R12433, EC 6.3.1.20). Catalysed by lipoate---protein ligase: ID870_04090, ID870_04875.
* Dihydrolipoate => Dihydrolipoyl-AMP. ATP + Dihydrolipoate <=> Dihydrolipoyl-AMP + Diphosphate (R12434). Catalysed by lipoate---protein ligase: ID870_04090, ID870_04875.
* (R)-Lipoate => Enzyme N6-(lipoyl)lysine. ATP + (R)-Lipoate + Lipoyl-carrier protein E2 <=> Enzyme N6-(lipoyl)lysine + AMP + Diphosphate (R12449, EC 6.3.1.20). Catalysed by lipoate---protein ligase: ID870_04090, ID870_04875.

Modules complete in this genome
* Pyruvate oxidation, pyruvate => acetyl-CoA (M00307)
